One subsystem of cmtKEGGModel (sysbiomics/Cordyceps_militaris-GEM), a genome-scale metabolic model of an organism or community that the file does not name: 16 reactions and 17 genes.

1. GTP 8,9-hydrolase, EC 3.5.4.16
   H2O + GTP ⇌ Formamidopyrimidine nucleoside triphosphate  (system)
   Genes: (CCM_02050) or (CCM_07967)

2. formamidopyrimidine nucleoside triphosphate amidohydrolase, EC 3.5.4.16
   H2O + Formamidopyrimidine nucleoside triphosphate ⇌ Formate + 2,5-Diaminopyrimidine nucleoside triphosphate  (system)
   Genes: (CCM_02050) or (CCM_07967)

3. 2,5-diaminopyrimidine nucleoside triphosphate mutase, EC 3.5.4.16
   2,5-Diaminopyrimidine nucleoside triphosphate ⇌ 2,5-Diamino-6-(5'-triphosphoryl-3',4'-trihydroxy-2'-oxopentyl)-amino-4-oxopyrimidine  (system)
   Genes: (CCM_02050) or (CCM_07967)

4. 2-amino-4-hydroxy-6-(erythro-1,2,3-trihydroxypropyl) dihydropteridine triphosphate hydrolase, EC 3.5.4.16
   H2O + 7,8-Dihydroneopterin 3'-triphosphate ⇌ 2,5-Diamino-6-(5'-triphosphoryl-3',4'-trihydroxy-2'-oxopentyl)-amino-4-oxopyrimidine  (system)
   Genes: (CCM_02050) or (CCM_07967)

5. chorismate:L-glutamine aminotransferase, EC 2.6.1.85
   L-Glutamine + Chorismate → L-Glutamate + 4-Amino-4-deoxychorismate  (system)
   Genes: CCM_07158

6. Tetrahydrofolate:L-glutamate gamma-ligase (ADP-forming), EC 6.3.2.17
   ATP + L-Glutamate + Tetrahydrofolate ⇌ ADP + Orthophosphate + THF-L-glutamate  (system)
   Genes: (CCM_04111) or (CCM_04112) or (CCM_06548)

7. 7,8-dihydropteroate:L-glutamate ligase (ADP-forming), EC 6.3.2.12, 6.3.2.17
   ATP + L-Glutamate + Dihydropteroate ⇌ ADP + Orthophosphate + Dihydrofolate  (system)
   Genes: (CCM_04111) or (CCM_04112) or (CCM_06548) or (CCM_09601)

8. 2-amino-4-hydroxy-6-hydroxymethyl-7,8-dihydropteridine:4-aminobenzoate 2-amino-4-hydroxydihydropteridine-6-methenyltransferase, EC 2.5.1.15
   4-Aminobenzoate + 2-Amino-4-hydroxy-6-hydroxymethyl-7,8-dihydropteridine ⇌ H2O + Dihydropteroate  (system)
   Genes: CCM_04032

9. 2-amino-4-hydroxy-6-hydroxymethyl-7,8-dihydropteridine-diphosphate:4-aminobenzoate 2-amino-4-hydroxydihydropteridine-6-methenyltransferase, EC 2.5.1.15
   4-Aminobenzoate + 2-Amino-7,8-dihydro-4-hydroxy-6-(diphosphooxymethyl)pteridine ⇌ Diphosphate + Dihydropteroate  (system)
   Genes: CCM_04032

10. ATP:2-amino-4-hydroxy-6-hydroxymethyl-7,8-dihydropteridine 6'-pyrophosphotransferase, EC 2.7.6.3
   ATP + 2-Amino-4-hydroxy-6-hydroxymethyl-7,8-dihydropteridine ⇌ AMP + 2-Amino-7,8-dihydro-4-hydroxy-6-(diphosphooxymethyl)pteridine  (system)
   Genes: CCM_04032

11. 2-Amino-4-hydroxy-6-(erythro-1,2,3-trihydroxypropyl) dihydropteridine triphosphate phosphohydrolase (alkaline optimum), EC 3.1.3.1
   3 H2O + 7,8-Dihydroneopterin 3'-triphosphate ⇌ 3 Orthophosphate + 2-Amino-4-hydroxy-6-(D-erythro-1,2,3-trihydroxypropyl)-7,8-dihydropteridine  (system)
   Genes: (CCM_03826) or (CCM_05625) or (CCM_07718) or (CCM_09478)

12. GTP 3',8-cyclase [(8S)-3',8-cyclo-7,8-dihydroguanosine 5'-triphosphate-forming], EC 4.1.99.22
   S-Adenosyl-L-methionine + Reduced acceptor + GTP ⇌ Acceptor + L-Methionine + 5'-Deoxyadenosine + (8S)-3',8-Cyclo-7,8-dihydroguanosine 5'-triphosphate  (system)
   Genes: CCM_05871

13. thiocarboxylated molybdopterin synthase:cyclic pyranopterin phosphate sulfurtransferase, EC 2.8.1.12
   2 Thiocarboxy-[sulfur-carrier protein] + Precursor Z ⇌ Molybdopterin + 2 Sulfur-carrier protein  (system)
   Genes: CCM_03158

14. ATP:molybdopterin adenylyltransferase, EC 2.7.7.75
   ATP + Molybdopterin ⇌ Diphosphate + Adenylated molybdopterin  (system)
   Genes: CCM_04738

15. adenylyl-molybdopterin:molybdate molybdate transferase (AMP-forming), EC 2.10.1.1
   Molybdate + Adenylated molybdopterin ⇌ H2O + AMP + Molybdoenzyme molybdenum cofactor  (system)
   Genes: CCM_04738

16. L-cysteine:molybdenum cofactor sulfurtransferase, EC 2.8.1.9
   Reduced acceptor + H+ + L-Cysteine + Molybdoenzyme molybdenum cofactor → H2O + Acceptor + L-Alanine + Thio-molybdenum cofactor  (system)
   Genes: (CCM_04827) or (CCM_07073)

Genes: CCM_02050, CCM_07967, CCM_04111, CCM_04112, CCM_06548, CCM_07158, CCM_09601, CCM_04032, CCM_03826, CCM_05625, CCM_07718, CCM_09478, CCM_05871, CCM_03158, CCM_04738, CCM_04827, CCM_07073

Subsystem: Folate biosynthesis